De Novo Triacylglycerol Biosynthesis TG(18:2(9Z,12Z)/20:1(11Z)/20:4(8Z,11Z,14Z,17Z)) (SMP0066726, PW067736)

Organism: Mus musculus
Category: Metabolic

Reactions and transport
1. NADH + Dihydroxyacetone phosphate + Hydrogen Ion => NAD + Glycerol 3-phosphate; catalyst: Glycerol-3-phosphate dehydrogenase [NAD(+)], cytoplasmic (Gpd1)
2. Linoleoyl-CoA + Glycerol 3-phosphate => Coenzyme A + LPA(18:2(9Z,12Z)/0:0); catalyst: Glycerol-3-phosphate acyltransferase 1, mitochondrial (Gpam)
3. Transport: LPA(18:2(9Z,12Z)/0:0) [Mitochondrial Outer Membrane] => LPA(18:2(9Z,12Z)/0:0) [Endoplasmic Reticulum Membrane]
4. Gondoyl-CoA + LPA(18:2(9Z,12Z)/0:0) => Coenzyme A + PA(18:2(9Z,12Z)/20:1(11Z)); catalyst: 1-acyl-sn-glycerol-3-phosphate acyltransferase beta (Agpat2)
5. Water + PA(18:2(9Z,12Z)/20:1(11Z)) => DG(18:2(9Z,12Z)/20:1(11Z)/0:0) + Phosphate; catalyst: Phosphatidate phosphatase LPIN1 (Lpin1)
6. DG(18:2(9Z,12Z)/20:1(11Z)/0:0) + Eicosatetraenoyl-CoA => Coenzyme A + TG(18:2(9Z,12Z)/20:1(11Z)/20:4(8Z,11Z,14Z,17Z)); catalyst: Diacylglycerol O-acyltransferase 1 (Dgat1)

Linked pathways
Glycolysis via Dihydroxyacetone phosphate

Proteins
Diacylglycerol O-acyltransferase 1 (Dgat1, Q9Z2A7); Glycerol-3-phosphate acyltransferase 1, mitochondrial (Gpam, Q61586); Phosphatidate phosphatase LPIN1 (Lpin1, Q91ZP3); 1-acyl-sn-glycerol-3-phosphate acyltransferase beta (Agpat2, Q8K3K7); Glycerol-3-phosphate dehydrogenase [NAD(+)], cytoplasmic (Gpd1, P13707)

Metabolites
Coenzyme A; DG(18:2(9Z,12Z)/20:1(11Z)/0:0); Dihydroxyacetone phosphate; Eicosatetraenoyl-CoA; Glycerol 3-phosphate; Gondoyl-CoA; Hydrogen Ion; LPA(18:2(9Z,12Z)/0:0); Linoleoyl-CoA; NAD; NADH; PA(18:2(9Z,12Z)/20:1(11Z)); Phosphate; TG(18:2(9Z,12Z)/20:1(11Z)/20:4(8Z,11Z,14Z,17Z)); Water

Description
A triglyceride (TG, triacylglycerol, TAG, or triacylglyceride) is an ester derived from glycerol and three fatty acids. Triglycerides are the main constituents of body fat in humans and other animals, as well as vegetable fat. They are also present in the blood to enable the bidirectional transference of adipose fat and blood glucose from the liver, and are a major component of human skin oils (Wikipedia). De novo biosynthesis of triglycerides is also known as the phosphatidic acid pathway, and it is mainly associated with the liver and adipose tissue. All membrane-localized enzymes are coloured dark green in the image. First, dihydroxyacetone phosphate (or glycerone phosphate) from glycolysis is used by the cytosolic enzyme glycerol-3-phosphate dehydrogenase [NAD(+)] to synthesize sn-glycerol 3-phosphate. Second, the mitochondrial outer membrane enzyme glycerol-3-phosphate acyltransferase esterifies an acyl-group to the sn-1 position of sn-glycerol 3-phosphate to form 1-acyl-sn-glycerol 3-phosphate (lysophosphatidic acid or LPA). The next three steps are localized to the endoplasmic reticulum membrane. The enzyme 1-acyl-sn-glycerol-3-phosphate acyltransferase converts LPA into phosphatidic acid (1,2-diacyl-sn-glycerol 3-phosphate) by esterifying an acyl-group to the sn-2 position of the glycerol backbone. Next, magnesium-dependent phosphatidate phosphatase catalyzes the conversion of phosphatidic acid into diacylglycerol. Last, the enzyme diacylglycerol O-acyltransferase synthesizes triacylglycerol from diacylglycerol and a fatty acyl-CoA.